One subsystem of Path2Models BMID000000141138, a genome-scale metabolic model of Haloquadratum walsbyi (strain DSM 16790 / HBSQ001): 10 reactions and 10 genes.
The model assigns no subsystems; reactions are grouped by the KEGG pathway of their KEGG reaction, so a group may be only a fragment of its pathway. Arrows are two-way because the pipeline did not curate directions.

reaction | equation | compartment | EC | gene rule | PMID
glycerone-phosphate phosphate-lyase (methylglyoxal-forming) | methylglyoxal + phosphate <-> glycerone phosphate | intracellular | 4.2.3.3 | HQ_RS02705 or MetaCyc_GJSR_559_MONOMER | -
Propionyladenylate:CoA propionyltransferase | H(+) + AMP + propionyl-CoA(4-) <-> CoA + propanoyl-AMP(1-) | intracellular | 6.2.1.1, 6.2.1.17 | acs | -
ATP:propanoate adenylyltransferase | H(+) + ATP + propionate <-> diphosphate(3-) + propanoyl-AMP(1-) | intracellular | 2.8.3.1, 6.2.1.1, 6.2.1.17 | acs | -
Propanoyl-CoA:(acceptor) 2,3-oxidoreductase | Electron-transferring flavoprotein + propionyl-CoA(4-) <-> a reduced electron-transfer flavoprotein + acryloyl-CoA(4-) | intracellular | 1.3.8.7, 1.3.99.3 | HQ_RS07130 | -
Acetyl-CoA:carbon-dioxide ligase (ADP-forming) | H(+) + malonyl-CoA(5-) + ADP + phosphate <-> acetyl-CoA(4-) + ATP + bicarbonate | intracellular | 6.4.1.2 | HQ_RS09725 | -
Propane-1,3-diol:NAD+ 1-oxidoreductase | H(+) + NADH(2-) + propanal <-> propan-1-ol + NAD(+) | intracellular | 1.1.1.1, 1.1.1.202 | - | -
Succinate:CoA ligase (ADP-forming) | ADP + phosphate + succinyl-CoA(5-) <-> CoA + succinate(2-) + ATP | intracellular | 6.2.1.4, 6.2.1.5 | sucD or sucC | -
Succinate:CoA ligase (GDP-forming) | H(+) + CoA + succinate(2-) + GTP <-> GDP(2-) + phosphate + succinyl-CoA(5-) | intracellular | 6.2.1.4 | sucD or sucC | -
(R)-Methylmalonyl-CoA CoA-carbonylmutase | succinyl-CoA(5-) <-> (R)-methylmalonyl-CoA(5-) | intracellular | 5.4.99.2 | HQ_RS06690 or HQ_RS07180 | -
Methylmalonyl-CoA epimerase | (R)-methylmalonyl-CoA(5-) <-> (S)-methylmalonyl-CoA(5-) | intracellular | 5.1.99.1 | mce | -

Genes: sucD, sucC, HQ_RS06690, HQ_RS07180, mce, HQ_RS02705, MetaCyc_GJSR_559_MONOMER, acs, HQ_RS07130, HQ_RS09725

Subsystem: Propanoate metabolism